One subsystem of HCT_15_Zielinski_2017_core (PhysiCelldFBA/dfba_sbml_models), a genome-scale metabolic model of Homo sapiens: 4 reactions and 6 genes.
The model file names no subsystems; reactions are grouped by the subsystem or pathway that their identifiers have in BiGG, VMH, KEGG or MetaCyc, so a group may be only a fragment of its pathway.

reaction | equation | compartment | EC | gene rule | PMID
carbamoyl-phosphate synthase (ammonia) (mitochondria | 2 ATP + Bicarbonate + Ammonium -> 2 ADP + Carbamoyl phosphate + 2 H+ + Phosphate | mitochondrion | 6.3.4.16, 6.3.5.5 | CPS1 or CPS1 | -
glutaminase (mitochondrial) | L-Glutamine + H2O -> L-Glutamate + Ammonium | mitochondrion | 1.4.1.13, 1.4.7.1, 3.5.1.2 | GLS or GLS2 or GLS2 | -
glutamate dehydrogenase (NADP), mitochondrial | L-Glutamate + H2O + NADP+ -> 2-Oxoglutarate + H+ + NADPH + Ammonium | mitochondrion | 1.4.1.13, 1.4.1.3, 1.4.1.4 | GLUD2 or GLUD1 | -
1-pyrroline-5-carboxylate dehydrogenase, mitochondrial | 1-Pyrroline-5-carboxylate + 2 H2O + NADP+ -> L-Glutamate + H+ + NADPH | mitochondrion | 1.2.1.88, 1.5.1.12 | ALDH4A1 or ALDH4A1 | -

Subsystem: Glutamate metabolism